One subsystem of AGORA2 Dialister microaerophilus UPII 345 E, a genome-scale metabolic model of Dialister microaerophilus UPII 345 E, version 2.01: 7 reactions and 4 genes.

reaction | equation | compartment | EC | gene rule | PMID
acyl-carrier protein synthase | apoprotein + CoA => acyl carrier protein + H+ + adenosine 3,5-bismonophosphate(4-) | cytosol | 2.7.8.7 | - | -
Pantothenate Kinase | ATP + (R)-Pantothenate => D-4-Phosphopantothenate + ADP + H+ | cytosol | 2.7.1.33 | HMPREF9220_RS06215 | -
Phosphopantothenate-Cysteine Ligase | D-4-Phosphopantothenate + ATP + L-cysteine => N-((R)-4-Phosphopantothenoyl)-L-cysteine + AMP + H+ + Diphosphate | cytosol | 6.3.2.-, 6.3.2.5 | HMPREF9220_RS03415 | -
Phosphopantothenoylcysteine Decarboxylase | N-((R)-4-Phosphopantothenoyl)-L-cysteine + H+ => CO2 + Pantetheine 4-phosphate | cytosol | 4.1.1.36 | HMPREF9220_RS03415 and HMPREF9220_RS03415 | -
Phosphopantetheine Adenylyltransferase (Ec 2.7.7.3) | ATP + H+ + Pantetheine 4-phosphate => Dephospho-CoA + Diphosphate | cytosol | - | HMPREF9220_RS06550 | -
Dephospho Coenzyme A Kinase | ATP + Dephospho-CoA => ADP + CoA + H+ | cytosol | 2.7.1.24 | HMPREF9220_RS04970 | -
(R)-4-Phosphopantothenate:L-Cysteine Ligase Ec:6.3.2.5 | D-4-Phosphopantothenate + CTP + L-cysteine => N-((R)-4-Phosphopantothenoyl)-L-cysteine + CMP + H+ + Diphosphate | cytosol | 6.3.2.5 | HMPREF9220_RS03415 | -

Subsystem: CoA synthesis